One subsystem of 1229492.3 (emmamglass/PATHGENN), a genome-scale metabolic model of Staphylococcus aureus 08BA02176: 6 reactions and 10 genes.
The model file names no subsystems; reactions are grouped by the subsystem or pathway that their identifiers have in BiGG, VMH, KEGG or MetaCyc, so a group may be only a fragment of its pathway.
Gene identifiers with a prefix, such as sud:ST398NM01_0181, appear to be sequence matches in KEGG and can belong to other species.

1. Aldehyde:NAD+ oxidoreductase, EC 1.2.1.3
   Perillaldehyde + H2O + NAD <-> Perillic acid + NADH + 2 H+  (cytosol)
   Genes: sud:ST398NM01_0181 or sud:ST398NM01_2164 or sar:SAR2013

2. limonene,NADPH:oxygen oxidoreductase, EC 1.14.13.107
   (+)-Limonene + NADPH + O2 + H+ -> Limonene oxide + H2O + NADP  (cytosol)
   Genes: mmal:CKJ54_11660 or sphd:HY78_18285 or mmar:MODMU_2453

3. (S)-limonene,NADH:oxygen oxidoreductase, EC 1.14.13.107
   Limonene + NADH + O2 + H+ -> (4S)-Limonene-1,2-epoxide + H2O + NAD  (cytosol)
   Genes: mmal:CKJ54_11660 or sphd:HY78_18285 or mmar:MODMU_2453

4. Limonene 1,2-Monooxygenase, EC 1.14.13.107
   NADH + O2 + H+ + (+)-Limonene -> H2O + NAD + Limonene oxide  (cytosol)
   Genes: mmal:CKJ54_11660 or sphd:HY78_18285 or mmar:MODMU_2453

5. (S)-limonene,NADPH:oxygen oxidoreductase, EC 1.14.13.107
   NADPH + O2 + H+ + Limonene -> H2O + NADP + (4S)-Limonene-1,2-epoxide  (cytosol)
   Genes: mmal:CKJ54_11660 or sphd:HY78_18285 or mmar:MODMU_2453

6. 4-isopropenyl-7-methyloxepan-2-one lactonohydrolase, EC 3.1.1.83
   (4S,7R)-4-Isopropenyl-7-methyl-2-oxo-oxepanone + H2O -> (3S)-6-Hydroxy-3-isopropenyl-heptanoate + H+  (cytosol)
   Genes: lmoi:VV02_08280 or cbw:RR42_s1723 or seq:SZO_15360 or lmoi:VV02_16325

Subsystem: Limonene and pinene degradation